Glyoxylate and dicarboxylate metabolism in Sphingobium japonicum (strain NBRC 101211 / UT26S)
Subsystem of Path2Models BMID000000140570, a genome-scale metabolic model of Sphingobium japonicum (strain NBRC 101211 / UT26S). It holds 34 reactions and 67 genes.
The model assigns no subsystems; reactions are grouped by the KEGG pathway of their KEGG reaction, so a group may be only a fragment of its pathway. Arrows are two-way because the pipeline did not curate directions.

1. isocitrate hydro-lyase (cis-aconitate-forming) (MNXR30609_i), EC 4.2.1.3
   H2O + cis-aconitate(3-) <-> isocitrate(3-)  (intracellular)
   Genes: SJA_C1_23180

2. isocitrate glyoxylate-lyase (succinate-forming) (MNXR31733_i), EC 4.1.3.1
   isocitrate(3-) <-> succinate(2-) + glyoxylate  (intracellular)
   Genes: SJA_C1_28310

3. acetyl-CoA:glyoxylate C-acetyltransferase (thioester-hydrolysing, carboxymethyl-forming) (MNXR3388_i), EC 2.3.3.9, 4.1.3.2
   H2O + acetyl-CoA(4-) + glyoxylate <-> H(+) + CoA + (S)-malate  (intracellular)
   Genes: SJA_C1_21600 or MetaCyc_GHEL_2199_MONOMER

4. (S)-malate:NAD+ oxidoreductase (MNXR3464_i), EC 1.1.1.299, 1.1.1.37, 1.1.1.38
   H(+) + NADH(2-) + oxaloacetate <-> NAD(+) + (S)-malate  (intracellular)
   Genes: SJA_C1_24340 or MetaCyc_GHEL_2480_MONOMER

5. Glycolate:NAD+ oxidoreductase (MNXR2759_i), EC 1.1.1.26, 1.1.1.29, 1.1.1.79
   H(+) + NADH(2-) + glyoxylate <-> glycolate + NAD(+)  (intracellular)
   Genes: SJA_C1_23240 or MetaCyc_GHEL_2367_MONOMER

6. 2-Phosphoglycolate phosphohydrolase (MNXR4193_i), EC 3.1.3.18
   H2O + 2-phosphonatoglycolate(3-) <-> glycolate + phosphate  (intracellular)
   Genes: SJA_C1_15410 or SJA_C1_24260 or MetaCyc_GHEL_1564_MONOMER or MetaCyc_GHEL_2472_MONOMER

7. glycolate:NADP+ oxidoreductase (MNXR2760_i), EC 1.1.1.26, 1.1.1.79
   H(+) + NADPH + glyoxylate <-> glycolate + NADP(+)  (intracellular)
   Genes: SJA_C1_23240

8. Glycolate:oxygen 2-oxidoreductase (MNXR2764_i), EC 1.1.3.-, 1.1.3.15
   hydrogen peroxide + glyoxylate <-> glycolate + dioxygen  (intracellular)
   Genes: SJA_C1_23240

9. glycolate:acceptor 2-oxidoreductase (MNXR56637_i), EC 1.1.99.14
   AH2 + glyoxylate <-> glycolate + an oxidized electron acceptor  (intracellular)
   Genes: SJA_C1_23240

10. D-Ribulose 1,5-bisphosphate oxygenase (MNXR13127_i), EC 4.1.1.-, 4.1.1.39
   2 H(+) + 3-phospho-D-glycerate + 2-phosphonatoglycolate(3-) <-> D-ribulose 1,5-bisphosphate(4-) + dioxygen  (intracellular)
   Genes: SJA_C1_00320 or SJA_C1_07740 or SJA_C1_21160

11. hydrogen-peroxide:hydrogen-peroxide oxidoreductase (MNXR1045_i), EC 1.11.1.21, 1.11.1.6
   2 H2O + dioxygen <-> 2 hydrogen peroxide  (intracellular)
   Genes: MetaCyc_GHEL_4173_MONOMER or MetaCyc_GHEL_1106_MONOMER

12. (R)-Glycerate:NADP+ oxidoreductase (MNXR6034_i), EC 1.1.1.60
   H(+) + 2-hydroxy-3-oxopropanoate + NADPH <-> D-glycerate + NADP(+)  (intracellular)
   Genes: SJA_C2_03590 or MetaCyc_GHEL_3955_MONOMER

13. ATP:(R)-glycerate 3-phosphotransferase (MNXR2756_i), EC 2.7.1.31
   H(+) + 3-phospho-D-glycerate + ADP <-> D-glycerate + ATP  (intracellular)
   Genes: SJA_C1_28990

14. D-Glycerate:NAD+ 2-oxidoreductase (MNXR2769_i), EC 1.1.1.26, 1.1.1.29, 1.1.1.79, 1.1.1.81
   H(+) + NADH(2-) + 3-hydroxypyruvate <-> D-glycerate + NAD(+)  (intracellular)
   Genes: SJA_C1_23240

15. (R)-Glycerate:NAD+ oxidoreductase (MNXR5147_i), EC 1.1.1.-, 1.1.1.60
   H(+) + NADH(2-) + 2-hydroxy-3-oxopropanoate <-> D-glycerate + NAD(+)  (intracellular)
   Genes: SJA_C2_03590

16. D-Glycerate:NADP+ 2-oxidoreductase (MNXR3016_i), EC 1.1.1.79, 1.1.1.81, 1.1.1.92
   H(+) + 3-hydroxypyruvate + NADPH <-> D-glycerate + NADP(+)  (intracellular)
   Genes: SJA_C1_23240

17. (R)-3-Hydroxybutanoyl-CoA:NADP+ oxidoreductase (MNXR11014_i), EC 1.1.1.36
   H(+) + acetoacetyl-CoA(4-) + NADPH <-> (R)-3-hydroxybutanoyl-CoA(4-) + NADP(+)  (intracellular)
   Genes: SJA_C1_10300

18. (3R)-3-Hydroxybutanoyl-CoA hydro-lyase (MNXR154_i), EC 1.1.1.36, 4.2.1.55
   H2O + crotonoyl-CoA(4-) <-> (R)-3-hydroxybutanoyl-CoA(4-)  (intracellular)

19. Formate:NAD+ oxidoreductase (MNXR2200_i), EC 1.2.1.2
   formate + NAD(+) <-> NADH(2-) + CO(2)  (intracellular)
   Genes: SJA_C2_01610 or SJA_C2_01620 or SJA_C2_01630 or SJA_C2_01640 or MetaCyc_GHEL_3752_MONOMER or MetaCyc_GHEL_3753_MONOMER or MetaCyc_GHEL_3754_MONOMER or MetaCyc_GHEL_3755_MONOMER

20. glycine synthase (MNXR2758_i), EC 1.4.4.2, 1.8.1.4, 2.1.2.10
   glycine + (6S)-5,6,7,8-tetrahydrofolate + NAD(+) <-> NADH(2-) + CO(2) + NH4(+) + (6R)-5,10-methylenetetrahydrofolate  (intracellular)
   Genes: SJA_C1_27810 or SJA_C1_27820 or MetaCyc_GHEL_2475_MONOMER

21. 5,10-Methylenetetrahydrofolate:glycine hydroxymethyltransferase (MNXR2619_i), EC 2.1.2.1
   (6R)-5,10-methylenetetrahydrofolate + H2O + glycine <-> L-serine + (6S)-5,6,7,8-tetrahydrofolate  (intracellular)
   Genes: SJA_C1_21790 or SJA_C1_27820 or MetaCyc_GHEL_2220_MONOMER

22. L-Serine:glyoxylate aminotransferase (MNXR5465_i), EC 2.6.1.45
   L-serine + glyoxylate <-> glycine + 3-hydroxypyruvate  (intracellular)
   Genes: SJA_C1_21790

23. hydroxypyruvate aldose-ketose-isomerase (MNXR3014_i), EC 5.3.1.22
   3-hydroxypyruvate <-> 2-hydroxy-3-oxopropanoate  (intracellular)
   Genes: SJA_C2_03580 or MetaCyc_GHEL_3954_MONOMER

24. 10-Formyltetrahydrofolate amidohydrolase (MNXR2317_i), EC 3.5.1.10
   H2O + 10-formyltetrahydrofolate(2-) <-> H(+) + formate + (6S)-5,6,7,8-tetrahydrofolate  (intracellular)
   Genes: SJA_C1_13460 or SJA_C2_01160 or MetaCyc_GHEL_3707_MONOMER or MetaCyc_GHEL_1366_MONOMER

25. N-Formyl-L-glutamate amidohydrolase (MNXR31971_i), EC 3.5.1.68
   formate + L-glutamate <-> N-formyl-L-glutamate(2-) + H2O  (intracellular)
   Genes: MetaCyc_GHEL_1757_MONOMER or MetaCyc_GHEL_2986_MONOMER

26. L-Glutamate:ammonia ligase (ADP-forming) (MNXR32767_i), EC 6.3.1.2
   H(+) + L-glutamine zwitterion + ADP + phosphate <-> NH4(+) + ATP + L-glutamate  (intracellular)
   Genes: SJA_C1_19370 or SJA_C1_21570 or MetaCyc_GHEL_1969_MONOMER

27. 4-hydroxy-2-oxoglutarate glyoxylate-lyase (pyruvate-forming) (MNXR1487_i), EC 4.1.1.3, 4.1.2.14, 4.1.3.16
   pyruvate + glyoxylate <-> 4-hydroxy-2-oxoglutarate(2-)  (intracellular)
   Genes: SJA_C1_20890

28. citrate hydro-lyase (cis-aconitate-forming) (MNXR443_i), EC 4.2.1.3, 4.2.1.4
   H2O + cis-aconitate(3-) <-> citrate  (intracellular)
   Genes: SJA_C1_23180 or MetaCyc_GHEL_2361_MONOMER

29. acetyl-CoA:oxaloacetate C-acetyltransferase (thioester-hydrolysing) (MNXR1298_i), EC 2.3.3.1, 2.3.3.3, 4.1.3.7
   H2O + acetyl-CoA(4-) + oxaloacetate <-> H(+) + CoA + citrate  (intracellular)
   Genes: SJA_C1_08950 or SJA_C1_23840 or SJA_C1_26890 or MetaCyc_GHEL_909_MONOMER

30. Acetyl-CoA:acetyl-CoA C-acetyltransferase (MNXR341_i), EC 2.3.1.16, 2.3.1.9
   CoA + acetoacetyl-CoA(4-) <-> 2 acetyl-CoA(4-)  (intracellular)
   Genes: SJA_C1_01400 or SJA_C1_03950 or SJA_C1_13700 or SJA_C1_13810 or SJA_C1_14090 or SJA_C1_16980 or SJA_C1_20790 or SJA_C2_03370 or SJA_C2_03860 or SJA_C2_03970 or SJA_C2_05190 or SJA_C2_05830

31. (R)-Methylmalonyl-CoA CoA-carbonylmutase (MNXR3604_i), EC 5.4.99.2
   succinyl-CoA(5-) <-> (R)-methylmalonyl-CoA(5-)  (intracellular)
   Genes: SJA_C1_17040

32. Methylmalonyl-CoA epimerase (MNXR3601_i), EC 5.1.99.1
   (R)-methylmalonyl-CoA(5-) <-> (S)-methylmalonyl-CoA(5-)  (intracellular)
   Genes: SJA_C1_17050

33. Propanoyl-CoA:carbon-dioxide ligase (ADP-forming) (MNXR4384_i), EC 6.4.1.3
   H(+) + (S)-methylmalonyl-CoA(5-) + ADP + phosphate <-> ATP + bicarbonate + propionyl-CoA(4-)  (intracellular)
   Genes: SJA_C1_17020 or SJA_C1_17060

34. (2S)-ethylmalonyl-CoA epimerase (MNXR61288_i), EC 5.1.99.1
   (2S)-ethylmalonyl-CoA <-> (S)-ethylmalonyl-CoA  (intracellular)
   Genes: SJA_C1_17050